Gut microbiome atlas model msp_0262: Valine, leucine and isoleucine degradation
Organism: Ruminococcus callidus (metagenomic species pangenome msp_0262)
6 reactions.
The model file names no subsystems; reactions are grouped by the subsystem or pathway that their identifiers have in BiGG, VMH, KEGG or MetaCyc, so a group may be only a fragment of its pathway.

- L-methylmalonyl-CoA <-> Succinyl-CoA in the cytosol. (R)-2-Methyl-3-oxopropanoyl-CoA CoA-carbonylmutase (EC 5.4.99.2), no gene assigned.
- 2-Oxoglutarate + L-Leucine <-> L-Glutamate + 4MOP in the cytosol. L-Leucine:2-oxoglutarate aminotransferase (EC 2.6.1.42, 2.6.1.6, 2.6.1.67), no gene assigned.
- 2-Oxoglutarate + L-Valine <-> L-Glutamate + 3-Methyl-2-oxobutanoate in the cytosol. L-Valine:2-oxoglutarate aminotransferase (EC 2.6.1.42, 2.6.1.6), no gene assigned.
- 2-Oxoglutarate + L-Isoleucine <-> L-Glutamate + 3MOP in the cytosol. L-Isoleucine:2-oxoglutarate aminotransferase (EC 2.6.1.42), no gene assigned.
- ATP + Propionyl-CoA + H2CO3 -> ADP + Phosphate + H+ + D-methylmalonyl-CoA in the cytosol. Propanoyl-CoA:carbon-dioxide ligase (ADP-forming) (EC 6.4.1.3), no gene assigned.
- FADH2 + Dimethylacryloyl-CoA -> FAD + Isovaleryl-CoA in the cytosol. 3-Methylbutanoyl-CoA:(acceptor) 2,3-oxidoreductase (EC 1.3.99.3, 1.3.99.10), no gene assigned.